Cardiolipin Biosynthesis CL(18:0/20:2(11Z,14Z)/22:6(4Z,7Z,10Z,13Z,16Z,19Z)/20:3(11Z,14Z,17Z)) (SMP0651078)

Organism: Rattus norvegicus
Category: Metabolite Pathway / Metabolic

Summary
Cardiolipin (CL) is an important component of the inner mitochondrial membrane where it constitutes about 20% of the total lipid composition. It is essential for the optimal function of numerous enzymes that are involved in mitochondrial energy metabolism (Wikipedia). Cardiolipin biosynthesis occurs mainly in the mitochondria, but there also exists an alternative synthesis route for CDP-diacylglycerol that takes place in the endoplasmic reticulum. This second route may supplement this pathway. All membrane-localized enzymes are coloured dark green in the image. First, dihydroxyacetone phosphate (or glycerone phosphate) from glycolysis is used by the cytosolic enzyme glycerol-3-phosphate dehydrogenase [NAD(+)] to synthesize sn-glycerol 3-phosphate. Second, the mitochondrial outer membrane enzyme glycerol-3-phosphate acyltransferase esterifies an acyl-group to the sn-1 position of sn-glycerol 3-phosphate to form 1-acyl-sn-glycerol 3-phosphate (lysophosphatidic acid or LPA). Third, the enzyme 1-acyl-sn-glycerol-3-phosphate acyltransferase converts LPA into phosphatidic acid (PA or 1,2-diacyl-sn-glycerol 3-phosphate) by esterifying an acyl-group to the sn-2 position of the glycerol backbone. PA is then transferred to the inner mitochondrial membrane to continue cardiolipin synthesis. Fourth, magnesium-dependent phosphatidate cytidylyltransferase catalyzes the conversion of PA into CDP-diacylglycerol. Fifth, CDP-diacylglycerol--glycerol-3-phosphate 3-phosphatidyltransferase synthesizes phosphatidylglycerophosphate (PGP). Sixth, phosphatidylglycerophosphatase and protein-tyrosine phosphatase dephosphorylates PGP to form phosphatidylglycerol (PG). Last, cardiolipin synthase catalyzes the synthesis of cardiolipin by transferring a phosphatidyl group from a second CDP-diacylglycerol to PG. It requires a divalent metal cation cofactor.

References
PMID 15057822, PMID 22673903, PMID 15489334, PMID 15632090